Pathway: Starch and sucrose metabolism - Psychrobacillus sp. INOP01
KEGG pathway psyb00500
Organism: Psychrobacillus sp. INOP01 (Prokaryotes > Bacteria > Bacilli > Psychrobacillus)
Derived from the reference map by orthology, which does not show that the pathway is active here.
Class: Metabolism > Carbohydrate metabolism

[Glycogen biosynthesis, glucose-1P => glycogen/starch (module M00854, complete in this genome)]
1) D-Glucose 1-phosphate => UDP-glucose. UTP + D-Glucose 1-phosphate <=> Diphosphate + UDP-glucose (R00289, EC 2.7.7.9). Catalysed by UTP--glucose-1-phosphate uridylyltransferase: galU (KD050_14865), galU (KD050_14940).
2) UDP-glucose => Amylose. Reaction R00292. No gene is listed for this step.
3) From the substrate of step 1: D-Glucose 1-phosphate => ADP-glucose. ATP + D-Glucose 1-phosphate <=> Diphosphate + ADP-glucose (R00948, EC 2.7.7.27). Catalysed by glucose-1-phosphate adenylyltransferase: KD050_18170, glgD (KD050_18175).
4) ADP-glucose => Amylose. ADP-glucose + Amylose <=> ADP + Amylose (R02421, EC 2.4.1.21). Catalysed by starch synthase: glgA (KD050_18180).
5) Amylose <=> Starch (R02110, EC 2.4.1.18). Catalysed by 1,4-alpha-glucan branching enzyme: glgB (KD050_18165).

[Further reactions]
  D-Glucose 1-phosphate <=> D-Glucose 6-phosphate (R08639, EC 5.4.2.2). Catalysed by phosphoglucomutase: KD050_05725.
  D-Glucose => D-Glucose 6-phosphate. ATP + D-Glucose <=> ADP + D-Glucose 6-phosphate (R00299, EC 2.7.1.2). Catalysed by glucokinase: KD050_01365, KD050_12175.
  alpha,alpha-Trehalose => D-Glucose + beta-D-Glucose 1-phosphate. alpha,alpha-Trehalose + Orthophosphate <=> D-Glucose + beta-D-Glucose 1-phosphate (R02727, EC 2.4.1.64). Catalysed by alpha,alpha-trehalose phosphorylase: KD050_01445.
  beta-D-Glucose 1-phosphate <=> D-Glucose 6-phosphate (R11310, EC 5.4.2.6). Catalysed by beta-phosphoglucomutase: pgmB (KD050_01450).
  D-Glucose 6-phosphate <=> D-Fructose 6-phosphate (R00771, EC 5.3.1.9). Catalysed by glucose-6-phosphate isomerase: KD050_12230; glucose-6-phosphate isomerase, archaeal: KD050_15510.
  alpha,alpha-Trehalose => alpha,alpha'-Trehalose 6-phosphate. alpha,alpha-Trehalose + Protein N(pi)-phospho-L-histidine <=> alpha,alpha'-Trehalose 6-phosphate + Protein histidine (R02780, EC 2.7.1.201). Catalysed by sugar PTS system EIIA component: KD050_07160.
  Cellobiose => D-Glucose. Cellobiose + H2O <=> 2 D-Glucose (R00306, EC 3.2.1.21). Catalysed by beta-glucosidase: KD050_04665.
  Cellodextrin => Cellobiose + D-Glucose. Cellodextrin + (n-2) H2O <=> (n-2) D-Glucose + Cellobiose (R02887, EC 3.2.1.21). Catalysed by beta-glucosidase: KD050_04665.
  Starch <=> Dextrin + Maltose (R02112, EC 3.2.1.133). Catalysed by cyclomaltodextrinase / maltogenic alpha-amylase / neopullulanase: KD050_00335.
  Maltose => D-Glucose. Maltose + H2O <=> 2 D-Glucose (R00028, EC 3.2.1.20). Catalysed by alpha-glucosidase: KD050_00310.
  Maltose => Maltose 6'-phosphate. Protein N(pi)-phospho-L-histidine + Maltose <=> Protein histidine + Maltose 6'-phosphate (R04111, EC 2.7.1.208). Catalysed by sugar PTS system EIIA component: KD050_07160.
  Dextrin => D-Glucose. Dextrin + H2O <=> D-Glucose + Dextrin (R01791, EC 3.2.1.10). Catalysed by oligo-1,6-glucosidase: KD050_12170.
  Cyclomaltodextrin => Maltodextrin. Cyclomaltodextrin + H2O <=> Maltodextrin (R03122, EC 3.2.1.54). Catalysed by cyclomaltodextrinase / maltogenic alpha-amylase / neopullulanase: KD050_00335.
  Maltodextrin => Maltose. Maltodextrin + H2O <=> Maltose (R11262, EC 3.2.1.133). Catalysed by cyclomaltodextrinase / maltogenic alpha-amylase / neopullulanase: KD050_00335.
  Sucrose => D-Glucose + D-Fructose. Sucrose + H2O <=> D-Fructose + D-Glucose (R00801, EC 3.2.1.10, 3.2.1.20). Catalysed by oligo-1,6-glucosidase: KD050_12170; alpha-glucosidase: KD050_00310.
  D-Fructose => D-Fructose 6-phosphate. ATP + D-Fructose <=> ADP + D-Fructose 6-phosphate (R00760, EC 2.7.1.4). Catalysed by fructokinase: KD050_16830.
  Isomaltose => D-Glucose. Isomaltose + H2O <=> alpha-D-Glucose + D-Glucose (R01718, EC 3.2.1.10). Catalysed by oligo-1,6-glucosidase: KD050_12170.
  beta-D-Glucoside => D-Glucose. beta-D-Glucoside + H2O <=> D-Glucose + ROH (R03527, EC 3.2.1.21). Catalysed by beta-glucosidase: KD050_04665.

[Modules complete in this genome]
  Glycogen biosynthesis, glucose-1P => glycogen/starch (M00854)
